SRR9222355.asm1 (Gibbons-Lab/2021_microbiome_course_data): Transport, Inner Membrane (part 2 of 2)
Organism: an organism or community that the file does not name
181 reactions and 119 genes.
The model file names no subsystems; reactions are grouped by the subsystem or pathway that their identifiers have in BiGG, VMH, KEGG or MetaCyc, so a group may be only a fragment of its pathway.

96. Nitrogen exchange, diffusion (periplasm)
   Nitrogen [periplasm] ⇌ Nitrogen [cytosol]

97. Ammonia transport out via proton antiport
   H+ [periplasm] + Ammonium [cytosol] → H+ [cytosol] + Ammonium [periplasm]
   Genes: k79_120_32

98. NMN permease (periplasm)
   NMN [periplasm] → NMN [cytosol]
   Genes: k79_102_2

99. Nitrate transport via ABC system (periplasm), EC 3.6.3.26
   ATP [cytosol] + H2O [cytosol] + Nitrate [periplasm] → ADP [cytosol] + H+ [cytosol] + Nitrate [cytosol] + Phosphate [cytosol]
   Genes: k79_53_58 or k79_99_41 or (k79_53_57 and k79_53_58) or (k79_53_58 and k79_99_41) or (k79_53_57 and k79_53_58 and k79_99_41)

100. Ornithine transport via ABC system (periplasm), EC 3.6.3.21
   ATP [cytosol] + H2O [cytosol] + Ornithine [periplasm] → ADP [cytosol] + H+ [cytosol] + Ornithine [cytosol] + Phosphate [cytosol]
   Genes: k79_101_29 or k79_110_10 or (k79_110_10 and k79_123_48) or (k79_110_10 and k79_29_5) or (k79_110_10 and k79_123_50 and k79_78_9)

101. Phosphatidate transport via ABC system (n-C12:0, periplasm)
   ATP [cytosol] + H2O [cytosol] + 1,2-didodecanoyl-sn-glycerol 3-phosphate [cytosol] → ADP [cytosol] + H+ [cytosol] + 1,2-didodecanoyl-sn-glycerol 3-phosphate [periplasm] + Phosphate [cytosol]
   Genes: k79_11_11

102. Phosphatidate transport via ABC system (n-C14:0, periplasm)
   ATP [cytosol] + H2O [cytosol] + 1,2-ditetradecanoyl-sn-glycerol 3-phosphate [cytosol] → ADP [cytosol] + H+ [cytosol] + 1,2-ditetradecanoyl-sn-glycerol 3-phosphate [periplasm] + Phosphate [cytosol]
   Genes: k79_11_11

103. Phosphatidate transport via ABC system (n-C14:1, periplasm)
   ATP [cytosol] + H2O [cytosol] + 1,2-ditetradec-7-enoyl-sn-glycerol 3-phosphate [cytosol] → ADP [cytosol] + H+ [cytosol] + 1,2-ditetradec-7-enoyl-sn-glycerol 3-phosphate [periplasm] + Phosphate [cytosol]
   Genes: k79_11_11

104. Phosphatidate transport via ABC system (n-C16:0, periplasm)
   ATP [cytosol] + H2O [cytosol] + 1,2-dihexadecanoyl-sn-glycerol 3-phosphate [cytosol] → ADP [cytosol] + H+ [cytosol] + 1,2-dihexadecanoyl-sn-glycerol 3-phosphate [periplasm] + Phosphate [cytosol]
   Genes: k79_11_11

105. Phosphatidate transport via ABC system (n-C16:1, periplasm)
   ATP [cytosol] + H2O [cytosol] + 1,2-dihexadec-9-enoyl-sn-glycerol 3-phosphate [cytosol] → ADP [cytosol] + H+ [cytosol] + 1,2-dihexadec-9-enoyl-sn-glycerol 3-phosphate [periplasm] + Phosphate [cytosol]
   Genes: k79_11_11

106. Phosphatidate transport via ABC system (n-C18:0, periplasm)
   ATP [cytosol] + H2O [cytosol] + 1,2-dioctadecanoyl-sn-glycerol 3-phosphate [cytosol] → ADP [cytosol] + H+ [cytosol] + 1,2-dioctadecanoyl-sn-glycerol 3-phosphate [periplasm] + Phosphate [cytosol]
   Genes: k79_11_11

107. Phosphatidate transport via ABC system (n-C18:1, periplasm)
   ATP [cytosol] + H2O [cytosol] + 1,2-dioctadec-11-enoyl-sn-glycerol 3-phosphate [cytosol] → ADP [cytosol] + H+ [cytosol] + 1,2-dioctadec-11-enoyl-sn-glycerol 3-phosphate [periplasm] + Phosphate [cytosol]
   Genes: k79_11_11

108. Phosphatidylethanolamine transport via ABC system (n-C12:0, periplasm)
   ATP [cytosol] + H2O [cytosol] + Phosphatidylethanolamine (didodecanoyl, n-C12:0) [cytosol] → ADP [cytosol] + H+ [cytosol] + Phosphatidylethanolamine (didodecanoyl, n-C12:0) [periplasm] + Phosphate [cytosol]
   Genes: k79_11_11

109. Phosphatidylethanolamine transport via ABC system (n-C14:1, periplasm)
   ATP [cytosol] + H2O [cytosol] + Phosphatidylethanolamine (ditetradec-7-enoyl, n-C14:1) [cytosol] → ADP [cytosol] + H+ [cytosol] + Phosphatidylethanolamine (ditetradec-7-enoyl, n-C14:1) [periplasm] + Phosphate [cytosol]
   Genes: k79_11_11

110. Phosphatidylethanolamine transport via ABC system (n-C16:1, periplasm)
   ATP [cytosol] + H2O [cytosol] + Phosphatidylethanolamine (dihexadec-9enoyl, n-C16:1) [cytosol] → ADP [cytosol] + H+ [cytosol] + Phosphatidylethanolamine (dihexadec-9enoyl, n-C16:1) [periplasm] + Phosphate [cytosol]
   Genes: k79_11_11

111. Phosphatidylglycerol transport via ABC system (n-C12:0, periplasm)
   ATP [cytosol] + H2O [cytosol] + Phosphatidylglycerol (didodecanoyl, n-C12:0) [cytosol] → ADP [cytosol] + H+ [cytosol] + Phosphatidylglycerol (didodecanoyl, n-C12:0) [periplasm] + Phosphate [cytosol]
   Genes: k79_11_11

112. Phosphatidylglycerol transport via ABC system (n-C14:0, periplasm)
   ATP [cytosol] + H2O [cytosol] + Phosphatidylglycerol (ditetradecanoyl, n-C14:0) [cytosol] → ADP [cytosol] + H+ [cytosol] + Phosphatidylglycerol (ditetradecanoyl, n-C14:0) [periplasm] + Phosphate [cytosol]
   Genes: k79_11_11

113. Phosphatidylglycerol transport via ABC system (n-C14:1, periplasm)
   ATP [cytosol] + H2O [cytosol] + Phosphatidylglycerol (ditetradec-7-enoyl, n-C14:1) [cytosol] → ADP [cytosol] + H+ [cytosol] + Phosphatidylglycerol (ditetradec-7-enoyl, n-C14:1) [periplasm] + Phosphate [cytosol]
   Genes: k79_11_11

114. Phosphatidylglycerol transport via ABC system (n-C16:0, periplasm)
   ATP [cytosol] + H2O [cytosol] + Phosphatidylglycerol (dihexadecanoyl, n-C16:0) [cytosol] → ADP [cytosol] + H+ [cytosol] + Phosphatidylglycerol (dihexadecanoyl, n-C16:0) [periplasm] + Phosphate [cytosol]
   Genes: k79_11_11

115. Phosphatidylglycerol transport via ABC system (n-C16:1, periplasm)
   ATP [cytosol] + H2O [cytosol] + Phosphatidylglycerol (dihexadec-9-enoyl, n-C16:1) [cytosol] → ADP [cytosol] + H+ [cytosol] + Phosphatidylglycerol (dihexadec-9-enoyl, n-C16:1) [periplasm] + Phosphate [cytosol]
   Genes: k79_11_11

116. Phosphatidylglycerol transport via ABC system (n-C18:0, periplasm)
   ATP [cytosol] + H2O [cytosol] + Phosphatidylglycerol (dioctadecanoyl, n-C18:0) [cytosol] → ADP [cytosol] + H+ [cytosol] + Phosphatidylglycerol (dioctadecanoyl, n-C18:0) [periplasm] + Phosphate [cytosol]
   Genes: k79_11_11

117. Phosphatidylglycerol transport via ABC system (n-C18:1, periplasm)
   ATP [cytosol] + H2O [cytosol] + Phosphatidylglycerol (dioctadec-11-enoyl, n-C18:1) [cytosol] → ADP [cytosol] + H+ [cytosol] + Phosphatidylglycerol (dioctadec-11-enoyl, n-C18:1) [periplasm] + Phosphate [cytosol]
   Genes: k79_11_11

118. Phosphatidylglycerophosphate transport via ABC system (n-C12:0, periplasm)
   ATP [cytosol] + H2O [cytosol] + Phosphatidylglycerophosphate (didodecanoyl, n-C12:0) [cytosol] → ADP [cytosol] + H+ [cytosol] + Phosphatidylglycerophosphate (didodecanoyl, n-C12:0) [periplasm] + Phosphate [cytosol]
   Genes: k79_11_11

119. Phosphatidylglycerophosphate transport via ABC system (n-C14:0, periplasm)
   ATP [cytosol] + H2O [cytosol] + Phosphatidylglycerophosphate (ditetradecanoyl, n-C14:0) [cytosol] → ADP [cytosol] + H+ [cytosol] + Phosphatidylglycerophosphate (ditetradecanoyl, n-C14:0) [periplasm] + Phosphate [cytosol]
   Genes: k79_11_11

120. Phosphatidylglycerophosphate transport via ABC system (n-C14:1, periplasm)
   ATP [cytosol] + H2O [cytosol] + Phosphatidylglycerophosphate (ditetradec-7-enoyl, n-C14:1) [cytosol] → ADP [cytosol] + H+ [cytosol] + Phosphatidylglycerophosphate (ditetradec-7-enoyl, n-C14:1) [periplasm] + Phosphate [cytosol]
   Genes: k79_11_11

121. Phosphatidylglycerophosphate transport via ABC system (n-C16:0, periplasm)
   ATP [cytosol] + H2O [cytosol] + Phosphatidylglycerophosphate (dihexadecanoyl, n-C16:0) [cytosol] → ADP [cytosol] + H+ [cytosol] + Phosphatidylglycerophosphate (dihexadecanoyl, n-C16:0) [periplasm] + Phosphate [cytosol]
   Genes: k79_11_11

122. Phosphatidylglycerophosphate transport via ABC system (n-C16:1, periplasm)
   ATP [cytosol] + H2O [cytosol] + Phosphatidylglycerophosphate (dihexadec-9-enoyl, n-C16:1) [cytosol] → ADP [cytosol] + H+ [cytosol] + Phosphatidylglycerophosphate (dihexadec-9-enoyl, n-C16:1) [periplasm] + Phosphate [cytosol]
   Genes: k79_11_11

123. Phosphatidylglycerophosphate transport via ABC system (n-C18:0, periplasm)
   ATP [cytosol] + H2O [cytosol] + Phosphatidylglycerophosphate (dioctadecanoyl, n-C18:0) [cytosol] → ADP [cytosol] + H+ [cytosol] + Phosphatidylglycerophosphate (dioctadecanoyl, n-C18:0) [periplasm] + Phosphate [cytosol]
   Genes: k79_11_11

124. Phosphatidylglycerophosphate transport via ABC system (n-C18:1, periplasm)
   ATP [cytosol] + H2O [cytosol] + Phosphatidylglycerophosphate (dioctadec-11-enoyl, n-C18:1) [cytosol] → ADP [cytosol] + H+ [cytosol] + Phosphatidylglycerophosphate (dioctadec-11-enoyl, n-C18:1) [periplasm] + Phosphate [cytosol]
   Genes: k79_11_11

125. Phosphate transport in via three Na+ symporter (periplasm)
   3 Sodium [periplasm] + Phosphate [periplasm] → 3 Sodium [cytosol] + Phosphate [cytosol]
   Genes: k79_57_33

126. L-Prolinylglycine (Pro-Gly) transport via ABC system (periplasm)
   ATP [cytosol] + H2O [cytosol] + L-Prolinylglycine [periplasm] → ADP [cytosol] + H+ [cytosol] + Phosphate [cytosol] + L-Prolinylglycine [cytosol]
   Genes: (k79_97_18 and k79_97_19 and k79_97_20 and k79_97_21) or (k79_108_59 and k79_97_18 and k79_97_19 and k79_97_20 and k79_97_21) or (k79_61_21 and k79_97_18 and k79_97_19 and k79_97_20 and k79_97_21) or (k79_97_18 and k79_97_19 and k79_97_20 and k79_97_21 and k79_97_22)

127. L-proline transport via ABC system (periplasm)
   ATP [cytosol] + H2O [cytosol] + L-Proline [periplasm] → ADP [cytosol] + H+ [cytosol] + Phosphate [cytosol] + L-Proline [cytosol]
   Genes: k79_6_52 or k79_91_43 or k79_91_56 or k79_99_41 or (k79_110_11 and k79_29_6)

128. Pseudouridine transport via permease
   Pseudouridine [periplasm] → Pseudouridine [cytosol]
   Genes: k79_23_162

129. Putrescine transport via ABC system (periplasm), EC 3.6.3.31
   ATP [cytosol] + H2O [cytosol] + Putrescine [periplasm] → ADP [cytosol] + H+ [cytosol] + Phosphate [cytosol] + Putrescine [cytosol]
   Genes: k79_70_28 or k79_70_30 or (k79_6_22 and k79_70_30) or (k79_6_23 and k79_70_29 and k79_97_65) or (k79_70_28 and k79_70_29 and k79_70_30) or (k79_6_25 and k79_70_28 and k79_70_29 and k79_70_30) or (k79_70_27 and k79_70_28 and k79_70_29 and k79_70_30)

130. D-ribose transport via ABC system (periplasm), EC 3.6.3.17
   ATP [cytosol] + H2O [cytosol] + D-Ribose [periplasm] → ADP [cytosol] + H+ [cytosol] + Phosphate [cytosol] + D-Ribose [cytosol]
   Genes: k79_38_28 or k79_6_77

131. Salmochelin S4 transport via ABC system periplasm
   ATP [cytosol] + H2O [cytosol] + Salmochelin-S4 [cytosol] → ADP [cytosol] + H+ [cytosol] + Phosphate [cytosol] + Salmochelin-S4 [periplasm]
   Genes: k79_11_11 or k79_78_166

132. Sulfite transport via ABC system (periplasm)
   ATP [cytosol] + H2O [cytosol] + Sulfite [periplasm] → ADP [cytosol] + H+ [cytosol] + Phosphate [cytosol] + Sulfite [cytosol]
   Genes: k79_97_65 or (k79_18_64 and k79_53_58)

133. Sucrose transport via PEP:Pyr  (periplasm)
   Phosphoenolpyruvate [cytosol] + Sucrose [periplasm] → Pyruvate [cytosol] + Sucrose 6-phosphate [cytosol]
   Genes: k79_101_46 or (k79_97_73 and k79_97_75) or (k79_23_109 and k79_97_73 and k79_97_75)

134. D Tagatose transport via PEPPyr PTS periplasm
   Phosphoenolpyruvate [cytosol] + D-Tagatose [periplasm] → Pyruvate [cytosol] + D-Tagatose-1-phosphate [cytosol]
   Genes: k79_6_92 and k79_97_73

135. Thymidine transport in via proton symport (periplasm)
   H+ [periplasm] + Thymidine [periplasm] → H+ [cytosol] + Thymidine [cytosol]
   Genes: k79_23_162

136. L-threonine transport via ABC system (periplasm)
   ATP [cytosol] + H2O [cytosol] + L-Threonine [periplasm] → ADP [cytosol] + H+ [cytosol] + Phosphate [cytosol] + L-Threonine [cytosol]
   Genes: k79_21_48 or k79_6_52 or k79_78_161

137. Trinitrotoluene transport via diffusion  periplasm to cytosol  irreversible
   2 4 6 Trinitrotoluene [periplasm] → 2 4 6 Trinitrotoluene [cytosol]

138. Trehalose transport via PEP:Pyr PTS (periplasm), EC 2.7.1.69
   Phosphoenolpyruvate [cytosol] + Trehalose [periplasm] → Pyruvate [cytosol] + Alpha,alpha'-Trehalose 6-phosphate [cytosol]
   Genes: (k79_6_63 and k79_97_75) or (k79_97_73 and k79_97_75) or (k79_6_63 and k79_97_73 and k79_97_75)

139. Uric acid transporter
   H+ [periplasm] + Urate [periplasm] → H+ [cytosol] + Urate [cytosol]
   Genes: k79_120_7

140. Uracil transport in via proton symport (periplasm)
   H+ [periplasm] + Uracil [periplasm] → H+ [cytosol] + Uracil [cytosol]
   Genes: k79_120_7 or k79_53_24

141. Urea transport via facilitate diffusion (periplasm)
   Urea [periplasm] ⇌ Urea [cytosol]

142. Xanthine transport in via proton symport (periplasm)
   H+ [periplasm] + Xanthine [periplasm] → H+ [cytosol] + Xanthine [cytosol]
   Genes: k79_120_7 or k79_53_24

143. Xanthine reversible transport (periplasm)
   Xanthine [periplasm] ⇌ Xanthine [cytosol]

144. D-xylose transport via ABC system (periplasm)
   ATP [cytosol] + H2O [cytosol] + D-Xylose [periplasm] → ADP [cytosol] + H+ [cytosol] + Phosphate [cytosol] + D-Xylose [cytosol]
   Genes: k79_38_28

145. D-xylose transport in via proton symport (periplasm)
   H+ [periplasm] + D-Xylose [periplasm] → H+ [cytosol] + D-Xylose [cytosol]
   Genes: k79_117_30

146. Cadmium (Cd+2) transport out via proton antiport (periplasm)
   Cadmium [cytosol] + H+ [periplasm] + Potassium [periplasm] → Cadmium [periplasm] + H+ [cytosol] + Potassium [cytosol]
   Genes: k79_23_148

147. Ammonium transport out via K+ antiport (periplasm)
   Potassium [cytosol] + Ammonium [periplasm] → Potassium [periplasm] + Ammonium [cytosol]
   Genes: k79_78_156

148. Cobalt transport out via proton antiporter (periplasm)
   Co2+ [cytosol] + H+ [periplasm] + Potassium [periplasm] → Co2+ [periplasm] + H+ [cytosol] + Potassium [cytosol]
   Genes: k79_23_148

149. Iron(II) transport out via antiport (periplasm)
   Fe2+ [cytosol] + H+ [periplasm] + Potassium [periplasm] → Fe2+ [periplasm] + H+ [cytosol] + Potassium [cytosol]
   Genes: k79_23_148

150. Iron (II) transport via ABC system (GTP) (periplasm)
   Fe2+ [periplasm] + GTP [cytosol] + H2O [cytosol] → Fe2+ [cytosol] + GDP [cytosol] + H+ [cytosol] + Phosphate [cytosol]
   Genes: k79_33_1 or k79_40_81

151. Nickel transport out via antiport (periplasm)
   H+ [periplasm] + Potassium [periplasm] + Nickel [cytosol] → H+ [cytosol] + Potassium [cytosol] + Nickel [periplasm]
   Genes: k79_23_148

152. Zinc transport out via antiport (periplasm)
   H+ [periplasm] + Potassium [periplasm] + Zinc [cytosol] → H+ [cytosol] + Potassium [cytosol] + Zinc [periplasm]
   Genes: k79_23_148

153. D-carnitine transport via ABC system (periplasm)
   ATP [cytosol] + D-Carnitine [periplasm] + H2O [cytosol] → ADP [cytosol] + D-Carnitine [cytosol] + H+ [cytosol] + Phosphate [cytosol]
   Genes: k79_6_52 or k79_91_43

154. L-carnitine/D-carnitine antiporter (periplasm)
   D-Carnitine [cytosol] + L-Carnitine [periplasm] → D-Carnitine [periplasm] + L-Carnitine [cytosol]

155. Chromate transport via ABC system (periplasm)
   ATP [cytosol] + Chromate [periplasm] + H2O [cytosol] → ADP [cytosol] + Chromate [cytosol] + H+ [cytosol] + Phosphate [cytosol]
   Genes: k79_97_65 or (k79_18_64 and k79_53_58)

156. Chromate transport out via proton antiport (cytoplasm to periplasm)
   Chromate [cytosol] + H+ [periplasm] → Chromate [periplasm] + H+ [cytosol]
   Genes: k79_2_30

157. L-cysteine export via ABC system (cytoplasm to periplasm), EC 3.6.3.21
   ATP [cytosol] + L-Cysteine [cytosol] + H2O [cytosol] → ADP [cytosol] + L-Cysteine [periplasm] + H+ [cytosol] + Phosphate [cytosol]
   Genes: (k79_11_10 and k79_18_13) or (k79_18_13 and k79_78_167) or (k79_18_13 and k79_78_38)

158. L-cysteine uptake via ABC system (periplasm), EC 3.6.3.21
   ATP [cytosol] + L-Cysteine [periplasm] + H2O [cytosol] → ADP [cytosol] + L-Cysteine [cytosol] + H+ [cytosol] + Phosphate [cytosol]
   Genes: (k79_123_50 and k79_29_6 and k79_78_9) or (k79_123_50 and k79_78_10 and k79_78_9)

159. Formate transport via proton symport (uptake only, periplasm)
   Formate [periplasm] + H+ [periplasm] → Formate [cytosol] + H+ [cytosol]
   Genes: k79_66_103

160. Formate transport via diffusion (cytoplasm to periplasm)
   Formate [cytosol] → Formate [periplasm]
   Genes: k79_66_103

161. Glycine betaine transport via ABC system (periplasm)
   ATP [cytosol] + Glycine betaine [periplasm] + H2O [cytosol] → ADP [cytosol] + Glycine betaine [cytosol] + H+ [cytosol] + Phosphate [cytosol]
   Genes: k79_23_157 or k79_61_5 or k79_61_54 or k79_6_78 or k79_91_43 or k79_99_41

162. Glycine betaine transport via proton antiport (periplasm)
   Glycine betaine [cytosol] + H+ [periplasm] → Glycine betaine [periplasm] + H+ [cytosol]

163. Glutathione export via ABC system (cytoplasm to periplasm)
   ATP [cytosol] + Reduced glutathione [cytosol] + H2O [cytosol] → ADP [cytosol] + Reduced glutathione [periplasm] + H+ [cytosol] + Phosphate [cytosol]
   Genes: k79_11_11 or (k79_11_10 and k79_18_13) or (k79_18_13 and k79_78_167) or (k79_18_13 and k79_78_38)

164. Reduced glutathione via ABC system (periplasm)
   ATP [cytosol] + Reduced glutathione [periplasm] + H2O [cytosol] → ADP [cytosol] + Reduced glutathione [cytosol] + H+ [cytosol] + Phosphate [cytosol]
   Genes: (k79_108_59 and k79_61_23 and k79_61_25 and k79_97_21) or (k79_22_36 and k79_61_23 and k79_97_21 and k79_97_22) or (k79_61_23 and k79_61_25 and k79_97_21 and k79_97_22)

165. L-isoleucine transport via ABC system (periplasm)
   ATP [cytosol] + H2O [cytosol] + L-Isoleucine [periplasm] → ADP [cytosol] + H+ [cytosol] + L-Isoleucine [cytosol] + Phosphate [cytosol]
   Genes: k79_120_51 or k79_21_48 or k79_6_52 or k79_78_161 or (k79_110_11 and k79_29_6)

166. L-isoleucine transport out via proton antiport (periplasm)
   H+ [periplasm] + L-Isoleucine [cytosol] → H+ [cytosol] + L-Isoleucine [periplasm]
   Genes: k79_18_9

167. L-isoleucine reversible transport via proton symport (periplasm)
   H+ [periplasm] + L-Isoleucine [periplasm] → H+ [cytosol] + L-Isoleucine [cytosol]
   Genes: k79_23_191

168. L-leucine transport via ABC system (periplasm)
   ATP [cytosol] + H2O [cytosol] + L-Leucine [periplasm] → ADP [cytosol] + H+ [cytosol] + L-Leucine [cytosol] + Phosphate [cytosol]
   Genes: k79_120_51 or k79_21_48 or k79_6_52 or k79_78_161 or k79_91_56 or (k79_110_11 and k79_29_6)

169. L-leucine transport out via proton antiport (periplasm)
   H+ [periplasm] + L-Leucine [cytosol] → H+ [cytosol] + L-Leucine [periplasm]
   Genes: k79_18_9

170. L-leucine reversible transport via proton symport (periplasm)
   H+ [periplasm] + L-Leucine [periplasm] → H+ [cytosol] + L-Leucine [cytosol]
   Genes: k79_23_191

171. L-methionine transport via ABC system (periplasm)
   ATP [cytosol] + H2O [cytosol] + L-Methionine [periplasm] → ADP [cytosol] + H+ [cytosol] + L-Methionine [cytosol] + Phosphate [cytosol]
   Genes: (k79_101_29 and k79_101_30) or (k79_110_11 and k79_29_6) or (k79_101_29 and k79_101_30 and k79_101_31) or (k79_101_30 and k79_101_31 and k79_91_43) or (k79_91_43 and k79_91_44 and k79_91_45)

172. L-methionine tranport out via proton antiport (periplasm)
   H+ [periplasm] + L-Methionine [cytosol] → H+ [cytosol] + L-Methionine [periplasm]
   Genes: k79_18_9

173. Manganese transport in via permease (no H+)
   Manganese [cytosol] → Manganese [periplasm]
   Genes: k79_53_2

174. Manganese (Mn+2) transport in via proton symport (periplasm)
   H+ [periplasm] + Manganese [periplasm] → H+ [cytosol] + Manganese [cytosol]
   Genes: k79_6_75

175. Protoheme transport via ABC system  periplasm to cytosol
   ATP [cytosol] + H2O [cytosol] + Protoheme [periplasm] → ADP [cytosol] + H+ [cytosol] + Protoheme [cytosol] + Phosphate [cytosol]
   Genes: k79_50_64

176. Protoheme transport via ABC system (periplasm), EC 3.6.3.41
   ATP [cytosol] + H2O [cytosol] + Protoheme [cytosol] → ADP [cytosol] + H+ [cytosol] + Protoheme [periplasm] + Phosphate [cytosol]

177. Spermidine transport via ABC system (periplasm), EC 3.6.3.31
   ATP [cytosol] + H2O [cytosol] + Spermidine [periplasm] → ADP [cytosol] + H+ [cytosol] + Phosphate [cytosol] + Spermidine [cytosol]
   Genes: k79_70_28 or (k79_6_22 and k79_70_30) or (k79_6_23 and k79_70_29 and k79_97_65) or (k79_70_27 and k79_70_28 and k79_70_29 and k79_70_30)

178. Spermidine transport out via proton antiport (periplasm)
   H+ [periplasm] + Spermidine [cytosol] → H+ [cytosol] + Spermidine [periplasm]

179. L-valine transport via ABC system (periplasm)
   ATP [cytosol] + H2O [cytosol] + L-Valine [periplasm] → ADP [cytosol] + H+ [cytosol] + Phosphate [cytosol] + L-Valine [cytosol]
   Genes: k79_120_51 or k79_21_48 or k79_6_52 or k79_78_161 or (k79_110_11 and k79_29_6)

180. L-valine transport out via proton antiport (periplasm)
   H+ [periplasm] + L-Valine [cytosol] → H+ [cytosol] + L-Valine [periplasm]
   Genes: k79_18_9

181. L-valine reversible transport via proton symport (periplasm)
   H+ [periplasm] + L-Valine [periplasm] → H+ [cytosol] + L-Valine [cytosol]
   Genes: k79_23_191